Pathway: Microbial metabolism in diverse environments - Paracidovorax avenae (part 1 of 2)
KEGG pathway aaa01120
Organism: Paracidovorax avenae (Prokaryotes > Bacteria > Betaproteobacteria > Paracidovorax)
Genes are placed on KEGG's reference pathway by orthology. The organism may not use every step.
Class: Pathway map

## Methylcitrate cycle (module M00982, complete in this genome)
1. Oxaloacetate + Propanoyl-CoA <=> 2-Methylcitrate. 2-Methylcitrate + CoA <=> Propanoyl-CoA + Oxaloacetate + H2O (R00931, EC 2.3.3.5). Catalysed by 2-methylcitrate synthase: Acav_2473.
2. 2-Methylcitrate <=> 2-Methyl-trans-aconitate. 2-Methylcitrate <=> 2-Methyl-trans-aconitate + H2O (R11263, EC 4.2.1.117). Catalysed by 2-methylcitrate dehydratase (2-methyl-trans-aconitate forming): Acav_2474.
3. 2-Methyl-trans-aconitate <=> (Z)-But-2-ene-1,2,3-tricarboxylate (R11264, EC 5.3.3.-). Catalysed by 2-methylaconitate isomerase: Acav_2475.
4. (Z)-But-2-ene-1,2,3-tricarboxylate <=> (2S,3R)-3-Hydroxybutane-1,2,3-tricarboxylate. (2S,3R)-3-Hydroxybutane-1,2,3-tricarboxylate <=> (Z)-But-2-ene-1,2,3-tricarboxylate + H2O (R04425, EC 4.2.1.99). Catalysed by aconitate hydratase 2 / 2-methylisocitrate dehydratase: Acav_2932; aconitate hydratase A / 2-methylisocitrate dehydratase: Acav_1161.
5. (2S,3R)-3-Hydroxybutane-1,2,3-tricarboxylate <=> Succinate. (2S,3R)-3-Hydroxybutane-1,2,3-tricarboxylate <=> Pyruvate + Succinate (R00409, EC 4.1.3.30). Catalysed by isocitrate/methylisocitrate lyase: Acav_2379.
6. Succinate <=> Fumarate. Quinone + Succinate <=> Hydroquinone + Fumarate (R02164, EC 1.3.5.1). Catalysed by succinate dehydrogenase flavoprotein subunit: Acav_2940; succinate dehydrogenase iron-sulfur subunit: Acav_2941; succinate dehydrogenase cytochrome b subunit: Acav_2938; succinate dehydrogenase membrane anchor subunit: Acav_2939.
7. Fumarate <=> (S)-Malate. (S)-Malate <=> Fumarate + H2O (R01082, EC 4.2.1.2). Catalysed by fumarate hydratase, class I: Acav_1528; fumarate hydratase, class II: Acav_1530.
8. (S)-Malate <=> Oxaloacetate. (S)-Malate + NAD+ <=> Oxaloacetate + NADH + H+ (R00342, EC 1.1.1.37). Catalysed by malate dehydrogenase: Acav_2936. Alternatively: (S)-Malate + Quinone <=> Oxaloacetate + Hydroquinone (R00361, EC 1.1.5.4). Catalysed by malate dehydrogenase (quinone): Acav_1179.

## Nicotinate degradation, nicotinate => fumarate (module M00622, complete in this genome)
1. Nicotinate <=> 6-Hydroxynicotinate. Nicotinate + H2O + 2 Ferricytochrome <=> 6-Hydroxynicotinate + 2 Ferrocytochrome + 2 H+ (R09473, EC 1.17.2.1). Catalysed by nicotinate dehydrogenase subunit A: Acav_3823; nicotinate dehydrogenase subunit B: Acav_3822, Acav_3829.
2. 6-Hydroxynicotinate <=> 2,5-Dihydroxypyridine. 6-Hydroxynicotinate + NADH + Oxygen + H+ <=> 2,5-Dihydroxypyridine + NAD+ + CO2 + H2O (R08764, EC 1.14.13.114). Catalysed by 6-hydroxynicotinate 3-monooxygenase: Acav_3824.
3. 2,5-Dihydroxypyridine <=> N-Formylmaleamic acid. 2,5-Dihydroxypyridine + Oxygen <=> N-Formylmaleamic acid (R09125, EC 1.13.11.9). Catalysed by 2,5-dihydroxypyridine 5,6-dioxygenase: Acav_3827.
4. N-Formylmaleamic acid <=> Maleamate. N-Formylmaleamic acid + H2O <=> Maleamate + Formate (R09126, EC 3.5.1.106). Catalysed by N-formylmaleamate deformylase: Acav_3826.
5. Maleamate <=> Maleic acid. Maleic acid + Ammonia <=> Maleamate + H2O (R03540, EC 3.5.1.107). Catalysed by maleamate amidohydrolase: Acav_3828.
6. Maleic acid <=> Fumarate (R01087, EC 5.2.1.1). Catalysed by maleate isomerase: Acav_3338, Acav_3825.

## Pentose phosphate pathway, non-oxidative phase, fructose-6P => ribose-5P (module M00007, complete in this genome)
1. D-Fructose 6-phosphate + D-Glyceraldehyde 3-phosphate <=> D-Erythrose 4-phosphate + D-Xylulose 5-phosphate (R01067, EC 2.2.1.1). Catalysed by transketolase: Acav_4515.
2. D-Erythrose 4-phosphate + D-Fructose 6-phosphate <=> Sedoheptulose 7-phosphate + D-Glyceraldehyde 3-phosphate. Sedoheptulose 7-phosphate + D-Glyceraldehyde 3-phosphate <=> D-Erythrose 4-phosphate + D-Fructose 6-phosphate (R08575, EC 2.2.1.2). Catalysed by transaldolase: Acav_0900, Acav_0909.
3. Sedoheptulose 7-phosphate + D-Glyceraldehyde 3-phosphate <=> D-Ribose 5-phosphate + D-Xylulose 5-phosphate (R01641, EC 2.2.1.1). Catalysed by transketolase: Acav_4515.
4. D-Xylulose 5-phosphate <=> D-Ribulose 5-phosphate. D-Ribulose 5-phosphate <=> D-Xylulose 5-phosphate (R01529, EC 5.1.3.1). Catalysed by ribulose-phosphate 3-epimerase: Acav_0504.
5. D-Ribulose 5-phosphate <=> D-Ribose 5-phosphate. D-Ribose 5-phosphate <=> D-Ribulose 5-phosphate (R01056, EC 5.3.1.6). Catalysed by ribose 5-phosphate isomerase A: Acav_2760.

## Assimilatory sulfate reduction, sulfate => H2S (module M00176, complete in this genome)
1. Sulfate <=> Adenylyl sulfate. ATP + Sulfate <=> Diphosphate + Adenylyl sulfate (R00529, EC 2.7.7.4). Catalysed by sulfate adenylyltransferase subunit 1: Acav_2226; sulfate adenylyltransferase subunit 2: Acav_2227.
2. Adenylyl sulfate <=> 3'-Phosphoadenylyl sulfate. ATP + Adenylyl sulfate <=> ADP + 3'-Phosphoadenylyl sulfate (R00509, EC 2.7.1.25). Catalysed by adenylylsulfate kinase: Acav_4666.
3. 3'-Phosphoadenylyl sulfate <=> Sulfite. Thioredoxin + 3'-Phosphoadenylyl sulfate <=> Thioredoxin disulfide + Sulfite + Adenosine 3',5'-bisphosphate (R02021, EC 1.8.4.8). Catalysed by phosphoadenosine phosphosulfate reductase: Acav_0378.
4. Sulfite <=> Hydrogen sulfide. Hydrogen sulfide + 3 NADP+ + 3 H2O <=> Sulfite + 3 NADPH + 3 H+ (R00858, EC 1.8.1.2). Catalysed by sulfite reductase (NADPH) flavoprotein alpha-component: Acav_4780; sulfite reductase (NADPH) hemoprotein beta-component: Acav_2229.

## Assimilatory nitrate reduction, nitrate => ammonia (module M00531, complete in this genome)
1. Nitrate <=> Nitrite. Nitrite + Acceptor + H2O <=> Nitrate + Reduced acceptor (R00798, EC 1.7.99.-). Catalysed by nitrate reductase / nitrite oxidoreductase, alpha subunit: Acav_0630; nitrate reductase / nitrite oxidoreductase, beta subunit: Acav_0631; assimilatory nitrate reductase catalytic subunit: Acav_3049; nitrate reductase gamma subunit: Acav_0633.
2. Nitrite <=> Ammonia. Ammonia + 3 NAD+ + 2 H2O <=> Nitrite + 3 NADH + 3 H+ (R00787, EC 1.7.1.4). Catalysed by nitrite reductase [NAD(P)H] small subunit: Acav_3048; nitrite reductase [NAD(P)H] large subunit: Acav_3047. Alternatively: Ammonia + 3 NADP+ + 2 H2O <=> Nitrite + 3 NADPH + 3 H+ (R00789, EC 1.7.1.4). Catalysed by nitrite reductase [NAD(P)H] small subunit: Acav_3048; nitrite reductase [NAD(P)H] large subunit: Acav_3047.

## Salicylate degradation, salicylate => gentisate (module M00638, complete in this genome)
1. Salicylate <=> 2,5-Dihydroxybenzoate. Salicylate + NADH + Oxygen + H+ <=> 2,5-Dihydroxybenzoate + NAD+ + H2O (R07709, EC 1.14.13.172). Catalysed by naphthalene 1,2-dioxygenase ferredoxin component: Acav_0198; naphthalene 1,2-dioxygenase ferredoxin reductase component: Acav_0195; salicylate 5-hydroxylase large subunit: Acav_0196; salicylate 5-hydroxylase small subunit: Acav_0197. Alternatively: Salicylate + NADPH + Oxygen + H+ <=> 2,5-Dihydroxybenzoate + NADP+ + H2O (R07710, EC 1.14.13.172). Catalysed by naphthalene 1,2-dioxygenase ferredoxin component: Acav_0198; naphthalene 1,2-dioxygenase ferredoxin reductase component: Acav_0195; salicylate 5-hydroxylase large subunit: Acav_0196; salicylate 5-hydroxylase small subunit: Acav_0197.

## Reductive pentose phosphate cycle (Calvin cycle) (module M00165, partly present)
1. CO2 + D-Ribulose 1,5-bisphosphate <=> 3-Phospho-D-glycerate. Reaction R00024. No gene is listed for this step.
2. 3-Phospho-D-glycerate <=> 3-Phospho-D-glyceroyl phosphate. ATP + 3-Phospho-D-glycerate <=> ADP + 3-Phospho-D-glyceroyl phosphate (R01512, EC 2.7.2.3). Catalysed by phosphoglycerate kinase: Acav_4632.
3. 3-Phospho-D-glyceroyl phosphate <=> D-Glyceraldehyde 3-phosphate. D-Glyceraldehyde 3-phosphate + Orthophosphate + NAD+ <=> 3-Phospho-D-glyceroyl phosphate + NADH + H+ (R01061, EC 1.2.1.12). Catalysed by glyceraldehyde 3-phosphate dehydrogenase (phosphorylating): Acav_4518.
4. D-Glyceraldehyde 3-phosphate <=> Glycerone phosphate (R01015, EC 5.3.1.1). Catalysed by triosephosphate isomerase (TIM): Acav_1280.
5. D-Glyceraldehyde 3-phosphate + Glycerone phosphate <=> D-Fructose 1,6-bisphosphate. D-Fructose 1,6-bisphosphate <=> Glycerone phosphate + D-Glyceraldehyde 3-phosphate (R01068, EC 4.1.2.13). Catalysed by fructose-bisphosphate aldolase, class II: Acav_4496.
6. D-Fructose 1,6-bisphosphate <=> D-Fructose 6-phosphate. D-Fructose 1,6-bisphosphate + H2O <=> D-Fructose 6-phosphate + Orthophosphate (R00762, EC 3.1.3.11). Catalysed by fructose-1,6-bisphosphatase I: Acav_1781.
7. D-Fructose 6-phosphate + D-Glyceraldehyde 3-phosphate <=> D-Erythrose 4-phosphate + D-Xylulose 5-phosphate. Reaction R01067 (Acav_4515), as in step 1 of module M00007.
8. D-Erythrose 4-phosphate + Glycerone phosphate <=> Sedoheptulose 1,7-bisphosphate. Sedoheptulose 1,7-bisphosphate <=> Glycerone phosphate + D-Erythrose 4-phosphate (R01829, EC 4.1.2.13). Catalysed by fructose-bisphosphate aldolase, class II: Acav_4496.
9. From the product of step 7: D-Erythrose 4-phosphate + D-Fructose 6-phosphate <=> Sedoheptulose 7-phosphate + D-Glyceraldehyde 3-phosphate. Reaction R08575 (Acav_0900, Acav_0909), as in step 2 of module M00007.
10. From the product of step 8: Sedoheptulose 1,7-bisphosphate <=> Sedoheptulose 7-phosphate. Reaction R01845. No gene is listed for this step.
11. Sedoheptulose 7-phosphate + D-Glyceraldehyde 3-phosphate <=> D-Ribose 5-phosphate + D-Xylulose 5-phosphate. Reaction R01641 (Acav_4515), as in step 3 of module M00007.
12. D-Ribose 5-phosphate <=> D-Ribulose 5-phosphate. Reaction R01056 (Acav_2760), as in step 5 of module M00007.
13. From the product of step 11: D-Xylulose 5-phosphate <=> D-Ribulose 5-phosphate. Reaction R01529 (Acav_0504), as in step 4 of module M00007.
14. D-Ribulose 5-phosphate <=> D-Ribulose 1,5-bisphosphate. Reaction R01523. No gene is listed for this step.

## Pentose phosphate pathway (Pentose phosphate cycle) (module M00004, partly present)
1. beta-D-Glucose 6-phosphate <=> D-Glucono-1,5-lactone 6-phosphate. beta-D-Glucose 6-phosphate + NADP+ <=> D-Glucono-1,5-lactone 6-phosphate + NADPH + H+ (R02736, EC 1.1.1.363, 1.1.1.49). Catalysed by glucose-6-phosphate 1-dehydrogenase: Acav_0899. Alternatively: beta-D-Glucose 6-phosphate + NAD+ <=> D-Glucono-1,5-lactone 6-phosphate + NADH + H+ (R10907, EC 1.1.1.363). Catalysed by glucose-6-phosphate 1-dehydrogenase: Acav_0899.
2. D-Glucono-1,5-lactone 6-phosphate <=> 6-Phospho-D-gluconate. Reaction R02035. No gene is listed for this step.
3. 6-Phospho-D-gluconate <=> D-Ribulose 5-phosphate. Reaction R01528 or R10221. No gene is listed for this step.
4. D-Ribulose 5-phosphate <=> D-Xylulose 5-phosphate. Reaction R01529 (Acav_0504), as in step 4 of module M00007.
5. From the product of step 3: D-Ribulose 5-phosphate <=> D-Ribose 5-phosphate. Reaction R01056 (Acav_2760), as in step 5 of module M00007.
6. D-Ribose 5-phosphate + D-Xylulose 5-phosphate <=> Sedoheptulose 7-phosphate + D-Glyceraldehyde 3-phosphate. Reaction R01641 (Acav_4515), as in step 3 of module M00007.
7. Sedoheptulose 7-phosphate + D-Glyceraldehyde 3-phosphate <=> D-Erythrose 4-phosphate + D-Fructose 6-phosphate. Reaction R08575 (Acav_0900, Acav_0909), as in step 2 of module M00007.
8. D-Erythrose 4-phosphate + D-Xylulose 5-phosphate <=> D-Fructose 6-phosphate + D-Glyceraldehyde 3-phosphate. Reaction R01067 (Acav_4515), as in step 1 of module M00007.
9. D-Fructose 6-phosphate <=> alpha-D-Glucose 6-phosphate. alpha-D-Glucose 6-phosphate <=> D-Fructose 6-phosphate (R13199, EC 5.3.1.9). Catalysed by glucose-6-phosphate isomerase: Acav_0901.
10. alpha-D-Glucose 6-phosphate <=> beta-D-Glucose 6-phosphate (R02739, EC 5.1.3.15, 5.3.1.9). Catalysed by glucose-6-phosphate 1-epimerase: Acav_1017; glucose-6-phosphate isomerase: Acav_0901.

## Reductive citrate cycle (Arnon-Buchanan cycle) (module M00173, partly present)
1. Acetyl-CoA <=> Pyruvate. Reaction R01196 or R10866. No gene is listed for this step.
2. Pyruvate <=> Phosphoenolpyruvate. ATP + Pyruvate + H2O <=> AMP + Phosphoenolpyruvate + Orthophosphate (R00199, EC 2.7.9.2). Catalysed by pyruvate, water dikinase: Acav_1417.
3. Phosphoenolpyruvate <=> Oxaloacetate. Orthophosphate + Oxaloacetate <=> H2O + Phosphoenolpyruvate + CO2 (R00345, EC 4.1.1.31). Catalysed by phosphoenolpyruvate carboxylase: Acav_3162.
4. Oxaloacetate <=> (S)-Malate. Reaction R00342 (Acav_2936), as in step 8 of module M00982.
5. (S)-Malate <=> Fumarate. Reaction R01082 (Acav_1528, Acav_1530), as in step 7 of module M00982.
6. Fumarate <=> Succinate. Reaction R02164 (Acav_2940, Acav_2941, Acav_2938, Acav_2939), as in step 6 of module M00982.
7. Succinate <=> Succinyl-CoA. ATP + Succinate + CoA <=> ADP + Orthophosphate + Succinyl-CoA (R00405, EC 6.2.1.5). Catalysed by succinyl-CoA synthetase alpha subunit: Acav_4622; succinyl-CoA synthetase beta subunit: Acav_4623.
8. Succinyl-CoA <=> 2-Oxoglutarate. Reaction R01197. No gene is listed for this step.
9. 2-Oxoglutarate <=> Isocitrate. Isocitrate + NADP+ <=> 2-Oxoglutarate + CO2 + NADPH + H+ (R00267, EC 1.1.1.42). Catalysed by isocitrate dehydrogenase: Acav_2637.
10. Isocitrate <=> cis-Aconitate. Isocitrate <=> cis-Aconitate + H2O (R01900, EC 4.2.1.3). Catalysed by aconitate hydratase: Acav_1161; aconitate hydratase 2 / 2-methylisocitrate dehydratase: Acav_2932.
11. cis-Aconitate <=> Citrate. Citrate <=> cis-Aconitate + H2O (R01325, EC 4.2.1.3). Catalysed by aconitate hydratase: Acav_1161; aconitate hydratase 2 / 2-methylisocitrate dehydratase: Acav_2932.
12. Citrate <=> (3S)-Citryl-CoA. Reaction R01322. No gene is listed for this step.
13. (3S)-Citryl-CoA <=> Oxaloacetate + Acetyl-CoA. Reaction R00354. No gene is listed for this step.

## Formaldehyde assimilation, serine pathway (module M00346, partly present)
1. Glycine <=> L-Serine. 5,10-Methylenetetrahydrofolate + Glycine + H2O <=> Tetrahydrofolate + L-Serine (R00945, EC 2.1.2.1). Catalysed by glycine hydroxymethyltransferase: Acav_2305.
2. L-Serine <=> Hydroxypyruvate. Reaction R00588. No gene is listed for this step.
3. Hydroxypyruvate <=> D-Glycerate. D-Glycerate + NAD+ <=> Hydroxypyruvate + NADH + H+ (R01388, EC 1.1.1.81). Catalysed by glyoxylate/hydroxypyruvate/2-ketogluconate reductase: Acav_1950; glyoxylate/hydroxypyruvate reductase: Acav_2961, Acav_4250.
4. D-Glycerate <=> 2-Phospho-D-glycerate. D-Glycerate + ATP <=> 2-Phospho-D-glycerate + ADP (R08572, EC 2.7.1.165). Catalysed by glycerate 2-kinase: Acav_1110.
5. 2-Phospho-D-glycerate <=> Phosphoenolpyruvate. 2-Phospho-D-glycerate <=> Phosphoenolpyruvate + H2O (R00658, EC 4.2.1.11). Catalysed by enolase 1/2/3: Acav_1341.
6. Phosphoenolpyruvate <=> Oxaloacetate. Reaction R00345 (Acav_3162), as in step 3 of module M00173.
7. Oxaloacetate <=> (S)-Malate. Reaction R00342 (Acav_2936), as in step 8 of module M00982.
8. (S)-Malate <=> L-Malyl-CoA. Reaction R01256. No gene is listed for this step.
9. L-Malyl-CoA <=> Glyoxylate. Reaction R00473. No gene is listed for this step.
10. Glyoxylate <=> Glycine. Reaction R00588. No gene is listed for this step.

## Semi-phosphorylative Entner-Doudoroff pathway, gluconate => glycerate-3P (module M00308, partly present)
1. D-Gluconic acid <=> 2-Dehydro-3-deoxy-D-gluconate. Reaction R01538. No gene is listed for this step.
2. 2-Dehydro-3-deoxy-D-gluconate <=> 2-Dehydro-3-deoxy-6-phospho-D-gluconate. ATP + 2-Dehydro-3-deoxy-D-gluconate <=> ADP + 2-Dehydro-3-deoxy-6-phospho-D-gluconate (R01541, EC 2.7.1.45). Catalysed by 2-dehydro-3-deoxygluconokinase: Acav_1653.
3. 2-Dehydro-3-deoxy-6-phospho-D-gluconate <=> D-Glyceraldehyde 3-phosphate + Pyruvate (R05605, EC 4.1.2.14). Catalysed by 2-dehydro-3-deoxyphosphogluconate aldolase / (4S)-4-hydroxy-2-oxoglutarate aldolase: Acav_2468.
4. D-Glyceraldehyde 3-phosphate <=> 3-Phospho-D-glyceroyl phosphate. Reaction R01061 (Acav_4518), as in step 3 of module M00165.
5. 3-Phospho-D-glyceroyl phosphate <=> 3-Phospho-D-glycerate. Reaction R01512 (Acav_4632), as in step 2 of module M00165.

## Ectoine biosynthesis, aspartate => ectoine (module M00033, partly present)
1. L-Aspartate <=> 4-Phospho-L-aspartate. ATP + L-Aspartate <=> ADP + 4-Phospho-L-aspartate (R00480, EC 2.7.2.4). Catalysed by aspartate kinase: Acav_2806.
2. 4-Phospho-L-aspartate <=> L-Aspartate 4-semialdehyde. L-Aspartate 4-semialdehyde + Orthophosphate + NADP+ <=> 4-Phospho-L-aspartate + NADPH + H+ (R02291, EC 1.2.1.11). Catalysed by aspartate-semialdehyde dehydrogenase: Acav_1234.
3. L-Aspartate 4-semialdehyde <=> L-2,4-Diaminobutanoate. L-Glutamate + L-Aspartate 4-semialdehyde <=> 2-Oxoglutarate + L-2,4-Diaminobutanoate (R06977, EC 2.6.1.76). Catalysed by diaminobutyrate-2-oxoglutarate transaminase: Acav_4093.
4. L-2,4-Diaminobutanoate <=> N(gamma)-Acetyldiaminobutyrate. Reaction R06978. No gene is listed for this step.
5. N(gamma)-Acetyldiaminobutyrate <=> Ectoine. Reaction R06979. No gene is listed for this step.

## Catechol ortho-cleavage, catechol => 3-oxoadipate (module M00568, partly present)
1. Catechol <=> cis,cis-Muconate. Reaction R00817. No gene is listed for this step.
2. cis,cis-Muconate <=> (S)-5-Oxo-2,5-dihydrofuran-2-acetate (R06989, EC 5.5.1.1). Catalysed by muconate cycloisomerase: Acav_0245.
3. (S)-5-Oxo-2,5-dihydrofuran-2-acetate <=> 2-Oxo-2,3-dihydrofuran-5-acetate (R06990, EC 5.3.3.4). Catalysed by muconolactone D-isomerase: Acav_3835.
4. 2-Oxo-2,3-dihydrofuran-5-acetate <=> 3-Oxoadipate. 2-Oxo-2,3-dihydrofuran-5-acetate + H2O <=> 3-Oxoadipate (R02991, EC 3.1.1.24). Catalysed by 3-oxoadipate enol-lactonase: Acav_3840.

## Dimethylsulfoniopropionate (DMSP) degradation, demethylation pathway, DMSP => methanethiol (module M00990, partly present)
1. S,S-Dimethyl-beta-propiothetin <=> 3-(Methylthio)propanoate. Reaction R10333. No gene is listed for this step.
2. 3-(Methylthio)propanoate <=> 3-(Methylthio)propanoyl-CoA. ATP + 3-(Methylthio)propanoate + CoA <=> AMP + Diphosphate + 3-(Methylthio)propanoyl-CoA (R10820, EC 6.2.1.44). Catalysed by 3-(methylthio)propionyl---CoA ligase: Acav_2350.
3. 3-(Methylthio)propanoyl-CoA <=> 3-(Methylthio)acryloyl-CoA. 3-(Methylthio)propanoyl-CoA + Acceptor <=> 3-(Methylthio)acryloyl-CoA + Reduced acceptor (R11130, EC 1.3.99.41). Catalysed by 3-(methylsulfanyl)propanoyl-CoA dehydrogenase: Acav_2972, Acav_4004.
4. 3-(Methylthio)acryloyl-CoA <=> Methanethiol + Acetaldehyde. Reaction R10936. No gene is listed for this step.

## Further reactions
Acetyl-CoA <=> Malonyl-CoA. ATP + Acetyl-CoA + HCO3- <=> ADP + Orthophosphate + Malonyl-CoA (R00742, EC 6.4.1.2). Catalysed by acetyl-CoA carboxylase, biotin carboxylase subunit: Acav_0790; acetyl-CoA carboxylase carboxyl transferase subunit alpha: Acav_2808; acetyl-CoA carboxylase carboxyl transferase subunit beta: Acav_1228; acetyl-CoA carboxylase biotin carboxyl carrier protein: Acav_0788; acetyl-CoA/propionyl-CoA/long-chain acyl-CoA carboxylase, biotin carboxylase, biotin carboxyl carrier protein: Acav_3400.
3-Hydroxypropionyl-CoA <=> Propenoyl-CoA. 3-Hydroxypropionyl-CoA <=> Propenoyl-CoA + H2O (R03045, EC 4.2.1.17). Catalysed by enoyl-CoA hydratase: Acav_0832.
Propanoyl-CoA <=> (S)-Methylmalonyl-CoA. ATP + Propanoyl-CoA + HCO3- <=> ADP + Orthophosphate + (S)-Methylmalonyl-CoA (R01859, EC 6.4.1.3). Catalysed by propionyl-CoA carboxylase alpha subunit: Acav_2701; propionyl-CoA carboxylase beta subunit: Acav_2706; acetyl-CoA/propionyl-CoA/long-chain acyl-CoA carboxylase, biotin carboxylase, biotin carboxyl carrier protein: Acav_3400.
(R)-Methylmalonyl-CoA <=> Succinyl-CoA (R00833, EC 5.4.99.2). Catalysed by methylmalonyl-CoA mutase: Acav_2709.
Crotonoyl-CoA <=> (S)-3-Hydroxybutanoyl-CoA. (S)-3-Hydroxybutanoyl-CoA <=> Crotonoyl-CoA + H2O (R03026, EC 4.2.1.17). Catalysed by enoyl-CoA hydratase: Acav_0832.
(S)-3-Hydroxybutanoyl-CoA <=> Acetoacetyl-CoA. (S)-3-Hydroxybutanoyl-CoA + NAD+ <=> Acetoacetyl-CoA + NADH + H+ (R01975, EC 1.1.1.35). Catalysed by 3-hydroxyacyl-CoA dehydrogenase: Acav_2362, Acav_4002, Acav_4215.
Acetoacetyl-CoA <=> Acetyl-CoA. 2 Acetyl-CoA <=> CoA + Acetoacetyl-CoA (R00238, EC 2.3.1.16, 2.3.1.9). Catalysed by acetyl-CoA C-acetyltransferase: Acav_0041, Acav_2363, Acav_2734, Acav_4265; acetyl-CoA acyltransferase: Acav_4000.
2-Hydroxymuconate semialdehyde <=> 2-Hydroxymuconate. 2-Hydroxymuconate semialdehyde + NAD+ + H2O <=> 2-Hydroxymuconate + NADH + H+ (R02762, EC 1.2.1.85). Catalysed by aminomuconate-semialdehyde/2-hydroxymuconate-6-semialdehyde dehydrogenase: Acav_3012.
2-Hydroxymuconate <=> gamma-Oxalocrotonate (R03966, EC 5.3.2.6). Catalysed by 4-oxalocrotonate tautomerase: Acav_0466, Acav_3334.
2-Hydroxy-2,4-pentadienoate <=> 4-Hydroxy-2-oxopentanoate. 2-Hydroxy-2,4-pentadienoate + H2O <=> 4-Hydroxy-2-oxopentanoate (R02601, EC 4.2.1.80). Catalysed by 2-keto-4-pentenoate hydratase: Acav_1814.
2-Hydroxy-5-methyl-cis,cis-muconic semialdehyde <=> 2-Hydroxy-5-methyl-cis,cis-muconate. 2-Hydroxy-5-methyl-cis,cis-muconic semialdehyde + NAD+ + H2O <=> 2-Hydroxy-5-methyl-cis,cis-muconate + NADH + H+ (R05353, EC 1.2.1.85). Catalysed by aminomuconate-semialdehyde/2-hydroxymuconate-6-semialdehyde dehydrogenase: Acav_3012.
2-Hydroxy-5-methyl-cis,cis-muconate <=> 2-Oxo-5-methyl-cis-muconate (R05389, EC 5.3.2.6). Catalysed by 4-oxalocrotonate tautomerase: Acav_0466, Acav_3334.
Acetoacetyl-CoA <=> (R)-3-Hydroxybutanoyl-CoA. (R)-3-Hydroxybutanoyl-CoA + NADP+ <=> Acetoacetyl-CoA + NADPH + H+ (R01977, EC 1.1.1.36). Catalysed by acetoacetyl-CoA reductase: Acav_2733.
Oxaloacetate + Acetyl-CoA <=> Citrate. Citrate + CoA <=> Acetyl-CoA + H2O + Oxaloacetate (R00351, EC 2.3.3.1, 2.3.3.5). Catalysed by citrate synthase: Acav_2098, Acav_2943, Acav_3395, Acav_4695; 2-methylcitrate synthase: Acav_2473.
Isocitrate <=> Oxalosuccinate. Isocitrate + NADP+ <=> Oxalosuccinate + NADPH + H+ (R01899, EC 1.1.1.42). Catalysed by isocitrate dehydrogenase: Acav_2637.
Oxalosuccinate <=> 2-Oxoglutarate. Oxalosuccinate <=> 2-Oxoglutarate + CO2 (R00268, EC 1.1.1.42). Catalysed by isocitrate dehydrogenase: Acav_2637.
2-Oxoglutarate <=> L-Glutamate. L-Glutamate + NADP+ + H2O <=> 2-Oxoglutarate + Ammonia + NADPH + H+ (R00248, EC 1.4.1.13, 1.4.1.3). Catalysed by glutamate dehydrogenase (NAD(P)+): Acav_0224; glutamate synthase (NADPH) large chain: Acav_0979; glutamate synthase (NADPH) small chain: Acav_0980.
5-Aminopentanoate <=> 5-Oxopentanoate. 5-Aminopentanoate + 2-Oxoglutarate <=> 5-Oxopentanoate + L-Glutamate (R02274, EC 2.6.1.48). Catalysed by 4-aminobutyrate aminotransferase / (S)-3-amino-2-methylpropionate transaminase / 5-aminovalerate transaminase: Acav_4236.
5-Oxopentanoate <=> Glutarate. 5-Oxopentanoate + NAD+ + H2O <=> Glutarate + NADH + H+ (R02401, EC 1.2.1.20). Catalysed by succinate-semialdehyde dehydrogenase / glutarate-semialdehyde dehydrogenase: Acav_1400, Acav_1713, Acav_1714, Acav_2952, Acav_3080, Acav_3538.
Glutarate <=> Glutaryl-CoA. Glutarate + Succinyl-CoA <=> Glutaryl-CoA + Succinate (R13035, EC 2.8.3.-). Catalysed by glutaryl-CoA transferase: Acav_3182.
Glutaryl-CoA <=> Crotonoyl-CoA. Glutaryl-CoA + Electron-transferring flavoprotein <=> Crotonoyl-CoA + Reduced electron-transferring flavoprotein + CO2 (R02488, EC 1.3.8.6). Catalysed by glutaryl-CoA dehydrogenase: Acav_3181.
Delta1-Piperideine-2-carboxylate <=> L-Pipecolate. L-Pipecolate + NADP+ <=> Delta1-Piperideine-2-carboxylate + NADPH + H+ (R02203, EC 1.5.1.1). Catalysed by 1-piperideine-2-carboxylate/1-pyrroline-2-carboxylate reductase [NAD(P)H]: Acav_1835.
trans-3-Hydroxycinnamate <=> trans-2,3-Dihydroxycinnamate. trans-3-Hydroxycinnamate + Oxygen + NADH + H+ <=> trans-2,3-Dihydroxycinnamate + H2O + NAD+ (R06787, EC 1.14.13.127). Catalysed by 3-(3-hydroxy-phenyl)propionate hydroxylase: Acav_1712.
p-Tolualdehyde <=> Toluate. p-Tolualdehyde + NADP+ + H2O <=> Toluate + NADPH + H+ (R05289, EC 1.2.1.28). Catalysed by benzaldehyde dehydrogenase (NAD): Acav_1926.
2-Methylbenzaldehyde <=> o-Toluate. 2-Methylbenzaldehyde + NADP+ + H2O <=> o-Toluate + NADPH + H+ (R05663, EC 1.2.1.28). Catalysed by benzaldehyde dehydrogenase (NAD): Acav_1926.
3-Methylbenzaldehyde <=> m-Methylbenzoate. 3-Methylbenzaldehyde + NADP+ + H2O <=> m-Methylbenzoate + NADPH + H+ (R05664, EC 1.2.1.28). Catalysed by benzaldehyde dehydrogenase (NAD): Acav_1926.
5-Carboxy-2-pentenoyl-CoA <=> (3S)-3-Hydroxyadipyl-CoA. 5-Carboxy-2-pentenoyl-CoA + H2O <=> (3S)-3-Hydroxyadipyl-CoA (R06942, EC 4.2.1.17). Catalysed by enoyl-CoA hydratase: Acav_0832.
(3S)-3-Hydroxyadipyl-CoA <=> 3-Oxoadipyl-CoA. (3S)-3-Hydroxyadipyl-CoA + NAD+ <=> 3-Oxoadipyl-CoA + NADH + H+ (R06941, EC 1.1.1.157). Catalysed by 3-hydroxybutyryl-CoA dehydrogenase: Acav_2209, Acav_4164.
3-Oxoadipyl-CoA <=> Succinyl-CoA. Succinyl-CoA + Acetyl-CoA <=> CoA + 3-Oxoadipyl-CoA (R00829, EC 2.3.1.16, 2.3.1.174). Catalysed by acetyl-CoA acyltransferase: Acav_4000; 3-oxoadipyl-CoA thiolase: Acav_3841.
Acetate <=> Acetyl-CoA. ATP + Acetate + CoA <=> AMP + Diphosphate + Acetyl-CoA (R00235, EC 6.2.1.1). Catalysed by acetyl-CoA synthetase: Acav_1539, Acav_2427.
10-Formyltetrahydrofolate <=> 5,10-Methenyltetrahydrofolate. 5,10-Methenyltetrahydrofolate + H2O <=> 10-Formyltetrahydrofolate + H+ (R01655, EC 3.5.4.9). Catalysed by methylenetetrahydrofolate dehydrogenase (NADP+) / methenyltetrahydrofolate cyclohydrolase: Acav_2757.
5,10-Methenyltetrahydrofolate <=> 5,10-Methylenetetrahydrofolate. 5,10-Methylenetetrahydrofolate + NADP+ <=> 5,10-Methenyltetrahydrofolate + NADPH (R01220, EC 1.5.1.5). Catalysed by methylenetetrahydrofolate dehydrogenase (NADP+) / methenyltetrahydrofolate cyclohydrolase: Acav_2757.
5,10-Methylenetetrahydrofolate <=> 5-Methyltetrahydrofolate. 5-Methyltetrahydrofolate + NAD+ <=> 5,10-Methylenetetrahydrofolate + NADH + H+ (R07168, EC 1.5.1.54). Catalysed by methylenetetrahydrofolate reductase (NADH): Acav_3974.
Naphthalene <=> cis-1,2-Dihydronaphthalene-1,2-diol. Naphthalene + Oxygen + NADH + H+ <=> cis-1,2-Dihydronaphthalene-1,2-diol + NAD+ (R02968, EC 1.14.12.12). Catalysed by naphthalene 1,2-dioxygenase ferredoxin component: Acav_0198; naphthalene 1,2-dioxygenase ferredoxin reductase component: Acav_0195.
(2R)-3-Sulfolactate <=> 3-Sulfopyruvate. (2R)-3-Sulfolactate + NAD+ <=> 3-Sulfopyruvate + NADH + H+ (R07136, EC 1.1.1.37). Catalysed by malate dehydrogenase: Acav_2936.
D-Galactonate <=> 2-Dehydro-3-deoxy-D-galactonate. D-Galactonate <=> 2-Dehydro-3-deoxy-D-galactonate + H2O (R03033, EC 4.2.1.6). Catalysed by galactonate dehydratase: Acav_2896.
3,4-Dihydroxyphenylacetate <=> 2-Hydroxy-5-carboxymethylmuconate semialdehyde. 3,4-Dihydroxyphenylacetate + Oxygen <=> 2-Hydroxy-5-carboxymethylmuconate semialdehyde (R03303, EC 1.13.11.15). Catalysed by 3,4-dihydroxyphenylacetate 2,3-dioxygenase: Acav_3013.
5-Carboxymethyl-2-hydroxymuconate <=> 5-Carboxy-2-oxohept-3-enedioate (R04379, EC 5.3.3.10). Catalysed by 5-carboxymethyl-2-hydroxymuconate isomerase: Acav_3754.
D-Tagaturonate <=> D-Altronate. D-Altronate + NAD+ <=> D-Tagaturonate + NADH + H+ (R02555, EC 1.1.1.58). Catalysed by tagaturonate reductase: Acav_1656.
3-Oxopropanoate <=> Acetyl-CoA. 3-Oxopropanoate + CoA + NAD+ <=> Acetyl-CoA + CO2 + NADH + H+ (R00705, EC 1.2.1.18, 1.2.1.27). Catalysed by malonate-semialdehyde dehydrogenase (acetylating) / methylmalonate-semialdehyde dehydrogenase: Acav_2599, Acav_4735.
3-Oxopropanoate <=> Acetyl-CoA. 3-Oxopropanoate + CoA + NADP+ <=> Acetyl-CoA + CO2 + NADPH + H+ (R00706, EC 1.2.1.18). Catalysed by malonate-semialdehyde dehydrogenase (acetylating) / methylmalonate-semialdehyde dehydrogenase: Acav_2599, Acav_4735.
6-Phospho-D-gluconate <=> 2-Dehydro-3-deoxy-6-phospho-D-gluconate. 6-Phospho-D-gluconate <=> 2-Dehydro-3-deoxy-6-phospho-D-gluconate + H2O (R02036, EC 4.2.1.12). Catalysed by phosphogluconate dehydratase: Acav_2467.
(S)-Malate <=> Pyruvate + CO2. (S)-Malate + NADP+ <=> Pyruvate + CO2 + NADPH + H+ (R00216, EC 1.1.1.40). Catalysed by malate dehydrogenase (oxaloacetate-decarboxylating)(NADP+): Acav_1078, Acav_4748.
Benzaldehyde <=> Benzoate. Benzaldehyde + NAD+ + H2O <=> Benzoate + NADH + H+ (R01419, EC 1.2.1.28). Catalysed by benzaldehyde dehydrogenase (NAD): Acav_1926.
Nitrate <=> Nitrite. Nitrate + Hydroquinone <=> Nitrite + Quinone + H2O (R09497, EC 1.7.5.1). Catalysed by nitrate reductase / nitrite oxidoreductase, alpha subunit: Acav_0630; nitrate reductase / nitrite oxidoreductase, beta subunit: Acav_0631; nitrate reductase gamma subunit: Acav_0633.
Thiosulfate <=> Tetrathionate. 2 Thiosulfate + 2 Ferricytochrome c <=> Tetrathionate + 2 Ferrocytochrome c (R00029, EC 1.8.2.2). Catalysed by thiosulfate dehydrogenase: Acav_4049.
Acetaldehyde <=> Acetate. Acetaldehyde + NAD+ + H2O <=> Acetate + NADH + H+ (R00710, EC 1.2.1.3). Catalysed by aldehyde dehydrogenase (NAD+): Acav_1053, Acav_2451, Acav_2537.
Acetate <=> Acetyl-CoA. ATP + Acetate + CoA <=> ADP + Acetyl-CoA + Orthophosphate (R00229, EC 6.2.1.13). Catalysed by acetate---CoA ligase (ADP-forming): Acav_3099.
Acetaldehyde <=> Acetate. Acetaldehyde + NADP+ + H2O <=> Acetate + NADPH + H+ (R00711, EC 1.2.1.-). Catalysed by aldehyde dehydrogenase: Acav_2020.
Glycolate <=> Glyoxylate. Glycolate + NADP+ <=> Glyoxylate + NADPH + H+ (R00465, EC 1.1.1.79). Catalysed by glyoxylate/hydroxypyruvate/2-ketogluconate reductase: Acav_1950; glyoxylate/hydroxypyruvate reductase: Acav_2961, Acav_4250.
Glycolate <=> Glyoxylate. Glycolate + Oxygen <=> Glyoxylate + Hydrogen peroxide (R00475, EC 1.1.3.15). Catalysed by glycolate dehydrogenase FAD-linked subunit: Acav_0615; glycolate dehydrogenase FAD-binding subunit: Acav_0299; glycolate dehydrogenase iron-sulfur subunit: Acav_0301.
Glycolate <=> Glyoxylate. Glycolate + Acceptor <=> Glyoxylate + Reduced acceptor (R00476, EC 1.1.99.14). Catalysed by glycolate dehydrogenase FAD-linked subunit: Acav_0615; glycolate dehydrogenase FAD-binding subunit: Acav_0299; glycolate dehydrogenase iron-sulfur subunit: Acav_0301.
Succinate <=> Succinyl-CoA. Succinyl-CoA + Acetate <=> Acetyl-CoA + Succinate (R10343, EC 2.8.3.18). Catalysed by succinyl-CoA:acetate CoA-transferase: Acav_0130.
Fumarate + Acetoacetate <=> 4-Fumarylacetoacetate. Acetoacetate + Fumarate <=> 4-Fumarylacetoacetate + H2O (R01364, EC 3.7.1.2). Catalysed by fumarylacetoacetase: Acav_0313; fumarylacetoacetate (FAA) hydrolase: Acav_0645.
(S)-Malate <=> Glyoxylate. (S)-Malate + CoA <=> Acetyl-CoA + H2O + Glyoxylate (R00472, EC 2.3.3.9). Catalysed by malate synthase: Acav_0469.
Pyruvate <=> Phosphoenolpyruvate. ATP + Pyruvate <=> ADP + Phosphoenolpyruvate (R00200, EC 2.7.1.40). Catalysed by pyruvate kinase: Acav_4501.
Phosphoenolpyruvate <=> 3-Phosphonopyruvate (R00661, EC 5.4.2.9). Catalysed by phosphoenolpyruvate phosphomutase: Acav_2122.
3-Phosphonopyruvate <=> Phosphonoacetaldehyde. 3-Phosphonopyruvate <=> Phosphonoacetaldehyde + CO2 (R04053, EC 4.1.1.82). Catalysed by phosphonopyruvate decarboxylase: Acav_2123.
Phosphonoacetaldehyde <=> Phosphonoacetate. Phosphonoacetaldehyde + NAD+ + H2O <=> Phosphonoacetate + NADH + H+ (R04251, EC 1.2.1.-). Catalysed by phosphonoacetaldehyde dehydrogenase: Acav_2127.
Pyruvate <=> Acetyl-CoA. Pyruvate + CoA + NAD+ <=> Acetyl-CoA + CO2 + NADH + H+ (R00209, EC 1.2.1.104). Catalysed by pyruvate dehydrogenase E1 component: Acav_2754, Acav_2823; dihydrolipoyl dehydrogenase: Acav_2002, Acav_2752, Acav_2783; pyruvate dehydrogenase E2 component (dihydrolipoyllysine-residue acetyltransferase): Acav_2753.
Pyruvate + Succinate semialdehyde <=> 2,4-Dihydroxyhept-2-enedioate. Succinate semialdehyde + Pyruvate <=> 2,4-Dihydroxyhept-2-enedioate (R01647, EC 4.1.2.52). Catalysed by 4-hydroxy-2-oxoheptanedioate aldolase: Acav_2496, Acav_3081, Acav_4172.
Succinate semialdehyde <=> Succinate. Succinate semialdehyde + NAD+ + H2O <=> Succinate + NADH + H+ (R00713, EC 1.2.1.16). Catalysed by succinate-semialdehyde dehydrogenase / glutarate-semialdehyde dehydrogenase: Acav_1400, Acav_1713, Acav_1714, Acav_2952, Acav_3080, Acav_3538.
Succinate semialdehyde <=> Succinate. Succinate semialdehyde + NADP+ + H2O <=> Succinate + NADPH + H+ (R00714, EC 1.2.1.16, 1.2.1.79). Catalysed by succinate-semialdehyde dehydrogenase / glutarate-semialdehyde dehydrogenase: Acav_1400, Acav_1713, Acav_1714, Acav_2952, Acav_3080, Acav_3538.
(S)-3-Hydroxybutanoyl-CoA <=> Acetoacetyl-CoA. (S)-3-Hydroxybutanoyl-CoA + NADP+ <=> Acetoacetyl-CoA + NADPH + H+ (R01976, EC 1.1.1.157). Catalysed by 3-hydroxybutyryl-CoA dehydrogenase: Acav_2209, Acav_4164.
3-Methyl-cis,cis-hexadienedioate <=> 3-Methylmuconolactone (R09229, EC 5.5.1.1). Catalysed by muconate cycloisomerase: Acav_0245.
Oxaloacetate <=> Phosphoenolpyruvate. GTP + Oxaloacetate <=> GDP + Phosphoenolpyruvate + CO2 (R00431, EC 4.1.1.32). Catalysed by phosphoenolpyruvate carboxykinase (GTP): Acav_0172.
Oxaloacetate <=> Phosphoenolpyruvate. ITP + Oxaloacetate <=> IDP + Phosphoenolpyruvate + CO2 (R00726, EC 4.1.1.32). Catalysed by phosphoenolpyruvate carboxykinase (GTP): Acav_0172.
L-Glutamate <=> L-Glutamine. 2 L-Glutamate + NADP+ <=> L-Glutamine + 2-Oxoglutarate + NADPH + H+ (R00114, EC 1.4.1.13). Catalysed by glutamate synthase (NADPH) large chain: Acav_0979; glutamate synthase (NADPH) small chain: Acav_0980.
L-Glutamate <=> 2-Oxoglutarate. L-Glutamate + NAD+ + H2O <=> 2-Oxoglutarate + Ammonia + NADH + H+ (R00243, EC 1.4.1.3). Catalysed by glutamate dehydrogenase (NAD(P)+): Acav_0224.
2-Oxoglutarate <=> Succinyl-CoA. 2-Oxoglutarate + CoA + NAD+ <=> Succinyl-CoA + CO2 + NADH + H+ (R08549, EC 1.2.1.105). Catalysed by 2-oxoglutarate dehydrogenase E1 component: Acav_2000; dihydrolipoyl dehydrogenase: Acav_2002, Acav_2752, Acav_2783; 2-oxoglutarate dehydrogenase E2 component (dihydrolipoamide succinyltransferase): Acav_2001.
4-Aminobutanoate <=> Succinate semialdehyde. 4-Aminobutanoate + 2-Oxoglutarate <=> Succinate semialdehyde + L-Glutamate (R01648, EC 2.6.1.19). Catalysed by 4-aminobutyrate aminotransferase: Acav_1725; 4-aminobutyrate aminotransferase / (S)-3-amino-2-methylpropionate transaminase / 5-aminovalerate transaminase: Acav_4236.
L-Glutamate <=> L-Glutamyl-tRNA(Glu). tRNA(Glu) + L-Glutamate + ATP <=> L-Glutamyl-tRNA(Glu) + Diphosphate + AMP (R05578, EC 6.1.1.17). Catalysed by glutamyl-tRNA synthetase: Acav_1804.
L-Glutamyl-tRNA(Glu) <=> (S)-4-Amino-5-oxopentanoate. L-Glutamyl-tRNA(Glu) + NADPH + H+ <=> (S)-4-Amino-5-oxopentanoate + tRNA(Glu) + NADP+ (R04109, EC 1.2.1.70). Catalysed by glutamyl-tRNA reductase: Acav_3581.
(S)-4-Amino-5-oxopentanoate <=> 5-Aminolevulinate. 5-Aminolevulinate <=> (S)-4-Amino-5-oxopentanoate (R02272, EC 5.4.3.8). Catalysed by glutamate-1-semialdehyde 2,1-aminomutase: Acav_0847, Acav_1055.
5-Aminolevulinate <=> Porphobilinogen. 2 5-Aminolevulinate <=> Porphobilinogen + 2 H2O (R00036, EC 4.2.1.24). Catalysed by porphobilinogen synthase: Acav_0395.
Porphobilinogen <=> Hydroxymethylbilane. 4 Porphobilinogen + H2O <=> Hydroxymethylbilane + 4 Ammonia (R00084, EC 2.5.1.61). Catalysed by hydroxymethylbilane synthase: Acav_3163.
Hydroxymethylbilane <=> Uroporphyrinogen III. Hydroxymethylbilane <=> Uroporphyrinogen III + H2O (R03165, EC 4.2.1.75). Catalysed by uroporphyrinogen-III synthase: Acav_3164.
Uroporphyrinogen III <=> Precorrin 2. 2 S-Adenosyl-L-methionine + Uroporphyrinogen III <=> 2 S-Adenosyl-L-homocysteine + Precorrin 2 (R03194, EC 2.1.1.107). Catalysed by uroporphyrin-III C-methyltransferase: Acav_3051; uroporphyrin-III C-methyltransferase: Acav_3165.
Isocitrate <=> Glyoxylate. Isocitrate <=> Succinate + Glyoxylate (R00479, EC 4.1.3.1). Catalysed by isocitrate/methylisocitrate lyase: Acav_2379.
3-Phospho-D-glycerate <=> 3-Phosphonooxypyruvate. 3-Phospho-D-glycerate + NAD+ <=> 3-Phosphonooxypyruvate + NADH + H+ (R01513, EC 1.1.1.95). Catalysed by D-3-phosphoglycerate dehydrogenase / 2-oxoglutarate reductase: Acav_2100, Acav_2148, Acav_3568.
D-Ribose 5-phosphate <=> 5-Phospho-alpha-D-ribose 1-diphosphate. ATP + D-Ribose 5-phosphate <=> AMP + 5-Phospho-alpha-D-ribose 1-diphosphate (R01049, EC 2.7.6.1). Catalysed by ribose-phosphate pyrophosphokinase: Acav_3525.
N6-Hydroxy-L-lysine <=> N6-Acetyl-N6-hydroxy-L-lysine. Acetyl-CoA + N6-Hydroxy-L-lysine <=> CoA + N6-Acetyl-N6-hydroxy-L-lysine (R03168, EC 2.3.1.102). Catalysed by acetyl CoA:N6-hydroxylysine acetyl transferase: Acav_3644.
